Metabolic pathways - Fusobacterium pseudoperiodonticum (part 2 of 4)
KEGG pathway fpd01100
Organism: Fusobacterium pseudoperiodonticum (Prokaryotes > Bacteria > Fusobacteriota > Fusobacterium)
The steps and any description are KEGG's general ones. This genome's genes are matched to them by orthology.

Glycogen biosynthesis, glucose-1P => glycogen/starch (module M00854, complete in this genome)
5) Amylose <=> Starch (R02110, EC 2.4.1.18). Catalysed by 1,4-alpha-glucan branching enzyme: CTM68_09650.

UDP-L-FucNAc biosynthesis, UDP-GlcNAc => UDP-L-FucNAc (module M00923, complete in this genome)
1) UDP-N-acetyl-alpha-D-glucosamine <=> UDP-2-acetamido-2,6-dideoxy-beta-L-arabino-hexos-4-ulose. UDP-N-acetyl-alpha-D-glucosamine <=> UDP-2-acetamido-2,6-dideoxy-beta-L-arabino-hexos-4-ulose + H2O (R09697, EC 4.2.1.115). Catalysed by UDP-N-acetylglucosamine 4,6-dehydratase: CTM68_07385.
2) UDP-2-acetamido-2,6-dideoxy-beta-L-arabino-hexos-4-ulose <=> UDP-2-acetamido-2,6-dideoxy-beta-L-lyxo-4-hexulose (R12553, EC 1.1.1.367). Catalysed by UDP-2-acetamido-2,6-beta-L-arabino-hexul-4-ose reductase: CTM68_07390.
3) UDP-2-acetamido-2,6-dideoxy-beta-L-lyxo-4-hexulose <=> UDP-2-acetamido-2,6-dideoxy-beta-L-talose. UDP-2-acetamido-2,6-dideoxy-beta-L-lyxo-4-hexulose + NADPH + H+ <=> UDP-2-acetamido-2,6-dideoxy-beta-L-talose + NADP+ (R12552, EC 1.1.1.367). Catalysed by UDP-2-acetamido-2,6-beta-L-arabino-hexul-4-ose reductase: CTM68_07390.
4) UDP-2-acetamido-2,6-dideoxy-beta-L-talose <=> UDP-N-acetyl-beta-L-fucosamine (R10676, EC 5.1.3.28). Catalysed by UDP-N-acetyl-L-fucosamine synthase: CTM68_07395.

Phosphatidylethanolamine (PE) biosynthesis, PA => PS => PE (module M00093, complete in this genome)
1) Phosphatidate <=> CDP-diacylglycerol. CTP + Phosphatidate <=> Diphosphate + CDP-diacylglycerol (R01799, EC 2.7.7.41). Catalysed by phosphatidate cytidylyltransferase: CTM68_01065, CTM68_02195.
2) CDP-diacylglycerol <=> Phosphatidylserine. CDP-diacylglycerol + L-Serine <=> CMP + Phosphatidylserine (R01800, EC 2.7.8.8). Catalysed by CDP-diacylglycerol---serine O-phosphatidyltransferase: pssA (CTM68_07820).
3) Phosphatidylserine <=> Phosphatidylethanolamine. Phosphatidylserine <=> Phosphatidylethanolamine + CO2 (R02055, EC 4.1.1.65). Catalysed by phosphatidylserine decarboxylase: CTM68_07930.

Cysteine biosynthesis, serine => cysteine (module M00021, complete in this genome)
1) L-Serine <=> O-Acetyl-L-serine. L-Serine + Acetyl-CoA <=> O-Acetyl-L-serine + CoA (R00586, EC 2.3.1.30). Catalysed by serine O-acetyltransferase: cysE (CTM68_02610).
2) O-Acetyl-L-serine + Hydrogen sulfide <=> L-Cysteine. O-Acetyl-L-serine + Hydrogen sulfide <=> L-Cysteine + Acetate (R00897, EC 2.5.1.47). Catalysed by cysteine synthase: cysK (CTM68_00645), cysK (CTM68_02615).

Phosphate acetyltransferase-acetate kinase pathway, acetyl-CoA => acetate (module M00579, complete in this genome)
1) Acetyl-CoA <=> Acetyl phosphate. Acetyl-CoA + Orthophosphate <=> CoA + Acetyl phosphate (R00230, EC 2.3.1.8). Catalysed by phosphate acetyltransferase: pta (CTM68_01265).
2) Acetyl phosphate <=> Acetate. ATP + Acetate <=> ADP + Acetyl phosphate (R00315, EC 2.7.2.1). Catalysed by acetate kinase: CTM68_01275.

Tetrahydrofolate biosynthesis, GTP => THF (module M00126, partly present)
1) GTP <=> Formamidopyrimidine nucleoside triphosphate. GTP + H2O <=> Formamidopyrimidine nucleoside triphosphate (R00428, EC 3.5.4.16). Catalysed by GTP cyclohydrolase IA: folE (CTM68_02895).
2) Formamidopyrimidine nucleoside triphosphate <=> 2,5-Diaminopyrimidine nucleoside triphosphate. Formamidopyrimidine nucleoside triphosphate + H2O <=> 2,5-Diaminopyrimidine nucleoside triphosphate + Formate (R05046, EC 3.5.4.16). Catalysed by GTP cyclohydrolase IA: folE.
3) 2,5-Diaminopyrimidine nucleoside triphosphate <=> 2,5-Diamino-6-(5'-triphosphoryl-3',4'-trihydroxy-2'-oxopentyl)-amino-4-oxopyrimidine (R05048, EC 3.5.4.16). Catalysed by GTP cyclohydrolase IA: folE.
4) 2,5-Diamino-6-(5'-triphosphoryl-3',4'-trihydroxy-2'-oxopentyl)-amino-4-oxopyrimidine <=> 7,8-Dihydroneopterin 3'-triphosphate. 7,8-Dihydroneopterin 3'-triphosphate + H2O <=> 2,5-Diamino-6-(5'-triphosphoryl-3',4'-trihydroxy-2'-oxopentyl)-amino-4-oxopyrimidine (R04639, EC 3.5.4.16). Catalysed by GTP cyclohydrolase IA: folE.
5) 7,8-Dihydroneopterin 3'-triphosphate <=> Dihydroneopterin phosphate. Reaction R04638. No gene is listed for this step.
6) Dihydroneopterin phosphate <=> 7,8-Dihydroneopterin. Reaction R04621. No gene is listed for this step.
7) 7,8-Dihydroneopterin <=> 6-(Hydroxymethyl)-7,8-dihydropterin. 7,8-Dihydroneopterin <=> Glycolaldehyde + 6-(Hydroxymethyl)-7,8-dihydropterin (R03504, EC 4.1.2.25). Catalysed by dihydroneopterin aldolase / 2-amino-4-hydroxy-6-hydroxymethyldihydropteridine diphosphokinase: CTM68_02890.
8) 6-(Hydroxymethyl)-7,8-dihydropterin <=> 6-Hydroxymethyl-7,8-dihydropterin diphosphate. ATP + 6-(Hydroxymethyl)-7,8-dihydropterin <=> AMP + 6-Hydroxymethyl-7,8-dihydropterin diphosphate (R03503, EC 2.7.6.3). Catalysed by dihydroneopterin aldolase / 2-amino-4-hydroxy-6-hydroxymethyldihydropteridine diphosphokinase: CTM68_02890.
9) From the product of step 7: 6-(Hydroxymethyl)-7,8-dihydropterin <=> Dihydropteroate. 6-(Hydroxymethyl)-7,8-dihydropterin + 4-Aminobenzoate <=> Dihydropteroate + H2O (R03066, EC 2.5.1.15). Catalysed by dihydropteroate synthase: folP (CTM68_02885).
10) From the product of step 8: 6-Hydroxymethyl-7,8-dihydropterin diphosphate <=> Dihydropteroate. 6-Hydroxymethyl-7,8-dihydropterin diphosphate + 4-Aminobenzoate <=> Diphosphate + Dihydropteroate (R03067, EC 2.5.1.15). Catalysed by dihydropteroate synthase: folP.
11) Dihydropteroate <=> Dihydrofolate. ATP + Dihydropteroate + L-Glutamate <=> ADP + Orthophosphate + Dihydrofolate (R02237, EC 6.3.2.12, 6.3.2.17). Catalysed by dihydrofolate synthase / folylpolyglutamate synthase: CTM68_08895.
12) Dihydrofolate <=> Tetrahydrofolate. Tetrahydrofolate + NAD+ <=> Dihydrofolate + NADH + H+ (R00936, EC 1.5.1.3). Catalysed by dihydrofolate reductase: CTM68_02250. Alternatively: Tetrahydrofolate + NADP+ <=> Dihydrofolate + NADPH + H+ (R00939, EC 1.5.1.3). Catalysed by dihydrofolate reductase: CTM68_02250.

De novo purine biosynthesis, PRPP + glutamine => IMP (module M00048, partly present)
1) 5-Phospho-alpha-D-ribose 1-diphosphate + L-Glutamine <=> 5-Phosphoribosylamine. 5-Phosphoribosylamine + Diphosphate + L-Glutamate <=> L-Glutamine + 5-Phospho-alpha-D-ribose 1-diphosphate + H2O (R01072, EC 2.4.2.14). Catalysed by amidophosphoribosyltransferase: CTM68_10555.
2) 5-Phosphoribosylamine <=> 5'-Phosphoribosylglycinamide. ATP + 5-Phosphoribosylamine + Glycine <=> ADP + Orthophosphate + 5'-Phosphoribosylglycinamide (R04144, EC 6.3.4.13). Catalysed by phosphoribosylamine---glycine ligase: CTM68_10580.
3) 5'-Phosphoribosylglycinamide <=> 5'-Phosphoribosyl-N-formylglycinamide. 10-Formyltetrahydrofolate + 5'-Phosphoribosylglycinamide <=> Tetrahydrofolate + 5'-Phosphoribosyl-N-formylglycinamide (R04325, EC 2.1.2.2). Catalysed by phosphoribosylglycinamide formyltransferase 1: CTM68_10565.
4) 5'-Phosphoribosyl-N-formylglycinamide <=> 2-(Formamido)-N1-(5'-phosphoribosyl)acetamidine. ATP + 5'-Phosphoribosyl-N-formylglycinamide + L-Glutamine + H2O <=> ADP + Orthophosphate + 2-(Formamido)-N1-(5'-phosphoribosyl)acetamidine + L-Glutamate (R04463, EC 6.3.5.3). Catalysed by phosphoribosylformylglycinamidine synthase: CTM68_10540.
5) 2-(Formamido)-N1-(5'-phosphoribosyl)acetamidine <=> Aminoimidazole ribotide. ATP + 2-(Formamido)-N1-(5'-phosphoribosyl)acetamidine <=> ADP + Orthophosphate + Aminoimidazole ribotide (R04208, EC 6.3.3.1). Catalysed by phosphoribosylformylglycinamidine cyclo-ligase: CTM68_10560.
6) Aminoimidazole ribotide <=> 5-Carboxyamino-1-(5-phospho-D-ribosyl)imidazole. Reaction R07404. No gene is listed for this step.
7) 5-Carboxyamino-1-(5-phospho-D-ribosyl)imidazole <=> 1-(5-Phospho-D-ribosyl)-5-amino-4-imidazolecarboxylate (R07405, EC 5.4.99.18). Catalysed by 5-(carboxyamino)imidazole ribonucleotide mutase: purE (CTM68_10545).
8) 1-(5-Phospho-D-ribosyl)-5-amino-4-imidazolecarboxylate <=> 1-(5'-Phosphoribosyl)-5-amino-4-(N-succinocarboxamide)-imidazole. ATP + 1-(5-Phospho-D-ribosyl)-5-amino-4-imidazolecarboxylate + L-Aspartate <=> ADP + Orthophosphate + 1-(5'-Phosphoribosyl)-5-amino-4-(N-succinocarboxamide)-imidazole (R04591, EC 6.3.2.6). Catalysed by phosphoribosylaminoimidazole-succinocarboxamide synthase: CTM68_10550.
9) 1-(5'-Phosphoribosyl)-5-amino-4-(N-succinocarboxamide)-imidazole <=> 1-(5'-Phosphoribosyl)-5-amino-4-imidazolecarboxamide. 1-(5'-Phosphoribosyl)-5-amino-4-(N-succinocarboxamide)-imidazole <=> Fumarate + 1-(5'-Phosphoribosyl)-5-amino-4-imidazolecarboxamide (R04559, EC 4.3.2.2). Catalysed by adenylosuccinate lyase: CTM68_08315.
10) 1-(5'-Phosphoribosyl)-5-amino-4-imidazolecarboxamide <=> 1-(5'-Phosphoribosyl)-5-formamido-4-imidazolecarboxamide. 10-Formyltetrahydrofolate + 1-(5'-Phosphoribosyl)-5-amino-4-imidazolecarboxamide <=> Tetrahydrofolate + 1-(5'-Phosphoribosyl)-5-formamido-4-imidazolecarboxamide (R04560, EC 2.1.2.3). Catalysed by phosphoribosylaminoimidazolecarboxamide formyltransferase / IMP cyclohydrolase: CTM68_10570.
11) 1-(5'-Phosphoribosyl)-5-formamido-4-imidazolecarboxamide <=> IMP. IMP + H2O <=> 1-(5'-Phosphoribosyl)-5-formamido-4-imidazolecarboxamide (R01127, EC 3.5.4.10). Catalysed by phosphoribosylaminoimidazolecarboxamide formyltransferase / IMP cyclohydrolase: CTM68_10570.

Reductive pentose phosphate cycle (Calvin cycle) (module M00165, partly present)
1) CO2 + D-Ribulose 1,5-bisphosphate <=> 3-Phospho-D-glycerate. Reaction R00024. No gene is listed for this step.
2) 3-Phospho-D-glycerate <=> 3-Phospho-D-glyceroyl phosphate. Reaction R01512 (pgk), as in step 7 of module M00001.
3) 3-Phospho-D-glyceroyl phosphate <=> D-Glyceraldehyde 3-phosphate. Reaction R01061 (gap), as in step 6 of module M00001.
4) D-Glyceraldehyde 3-phosphate <=> Glycerone phosphate. Reaction R01015 (CTM68_04170), as in step 5 of module M00001.
5) D-Glyceraldehyde 3-phosphate + Glycerone phosphate <=> D-Fructose 1,6-bisphosphate. Reaction R01068 (CTM68_08855), as in step 4 of module M00001.
6) D-Fructose 1,6-bisphosphate <=> D-Fructose 6-phosphate. Reaction R00762 (glpX, CTM68_07810), as in step 8 of module M00003.
7) D-Fructose 6-phosphate + D-Glyceraldehyde 3-phosphate <=> D-Erythrose 4-phosphate + D-Xylulose 5-phosphate (R01067, EC 2.2.1.1). Catalysed by transketolase: CTM68_01290, CTM68_01295.
8) D-Erythrose 4-phosphate + Glycerone phosphate <=> Sedoheptulose 1,7-bisphosphate. Sedoheptulose 1,7-bisphosphate <=> Glycerone phosphate + D-Erythrose 4-phosphate (R01829, EC 4.1.2.13). Catalysed by fructose-bisphosphate aldolase, class I: CTM68_08855.
9) From the product of step 7: D-Erythrose 4-phosphate + D-Fructose 6-phosphate <=> Sedoheptulose 7-phosphate + D-Glyceraldehyde 3-phosphate. Reaction R08575. No gene is listed for this step.
10) From the product of step 8: Sedoheptulose 1,7-bisphosphate <=> Sedoheptulose 7-phosphate. Reaction R01845. No gene is listed for this step.
11) Sedoheptulose 7-phosphate + D-Glyceraldehyde 3-phosphate <=> D-Ribose 5-phosphate + D-Xylulose 5-phosphate (R01641, EC 2.2.1.1). Catalysed by transketolase: CTM68_01290, CTM68_01295.
12) D-Ribose 5-phosphate <=> D-Ribulose 5-phosphate (R01056, EC 5.3.1.6). Catalysed by ribose 5-phosphate isomerase B: rpiB (CTM68_07545).
13) From the product of step 11: D-Xylulose 5-phosphate <=> D-Ribulose 5-phosphate. D-Ribulose 5-phosphate <=> D-Xylulose 5-phosphate (R01529, EC 5.1.3.1). Catalysed by ribulose-phosphate 3-epimerase: CTM68_08170.
14) D-Ribulose 5-phosphate <=> D-Ribulose 1,5-bisphosphate. Reaction R01523. No gene is listed for this step.

KDO2-lipid A biosynthesis, Raetz pathway, LpxL-LpxM type (module M00060, partly present)
1) UDP-N-acetyl-alpha-D-glucosamine <=> UDP-3-O-(3-hydroxytetradecanoyl)-N-acetylglucosamine. (3R)-3-Hydroxytetradecanoyl-[acyl-carrier protein] + UDP-N-acetyl-alpha-D-glucosamine <=> Acyl-carrier protein + UDP-3-O-(3-hydroxytetradecanoyl)-N-acetylglucosamine (R04567, EC 2.3.1.129). Catalysed by UDP-N-acetylglucosamine acyltransferase: CTM68_01965.
2) UDP-3-O-(3-hydroxytetradecanoyl)-N-acetylglucosamine <=> UDP-3-O-(3-hydroxytetradecanoyl)-D-glucosamine. UDP-3-O-(3-hydroxytetradecanoyl)-N-acetylglucosamine + H2O <=> UDP-3-O-(3-hydroxytetradecanoyl)-D-glucosamine + Acetate (R04587, EC 3.5.1.108). Catalysed by UDP-3-O-[3-hydroxymyristoyl] N-acetylglucosamine deacetylase: lpxC (CTM68_01955).
3) UDP-3-O-(3-hydroxytetradecanoyl)-D-glucosamine <=> UDP-2,3-bis(3-hydroxytetradecanoyl)glucosamine. UDP-3-O-(3-hydroxytetradecanoyl)-D-glucosamine + (3R)-3-Hydroxytetradecanoyl-[acyl-carrier protein] <=> UDP-2,3-bis(3-hydroxytetradecanoyl)glucosamine + Acyl-carrier protein (R04550, EC 2.3.1.191). Catalysed by UDP-3-O-[3-hydroxymyristoyl] glucosamine N-acyltransferase: lpxD (CTM68_02710).
4) UDP-2,3-bis(3-hydroxytetradecanoyl)glucosamine <=> Lipid X. UDP-2,3-bis(3-hydroxytetradecanoyl)glucosamine + H2O <=> UMP + Lipid X (R04549, EC 3.6.1.54). Catalysed by UDP-2,3-diacylglucosamine hydrolase: CTM68_01970.
5) UDP-2,3-bis(3-hydroxytetradecanoyl)glucosamine + Lipid X <=> Lipid A disaccharide. UDP-2,3-bis(3-hydroxytetradecanoyl)glucosamine + Lipid X <=> UDP + Lipid A disaccharide (R04606, EC 2.4.1.182). Catalysed by lipid-A-disaccharide synthase: lpxB (CTM68_01975).
6) Lipid A disaccharide <=> 2,3,2'3'-Tetrakis(3-hydroxytetradecanoyl)-D-glucosaminyl-1,6-beta-D-glucosamine 1,4'-bisphosphate. ATP + Lipid A disaccharide <=> ADP + 2,3,2'3'-Tetrakis(3-hydroxytetradecanoyl)-D-glucosaminyl-1,6-beta-D-glucosamine 1,4'-bisphosphate (R04657, EC 2.7.1.130). Catalysed by tetraacyldisaccharide 4'-kinase: lpxK (CTM68_02230).
7) 2,3,2'3'-Tetrakis(3-hydroxytetradecanoyl)-D-glucosaminyl-1,6-beta-D-glucosamine 1,4'-bisphosphate <=> 3-Deoxy-D-manno-octulosonyl-lipid IV(A). 2,3,2'3'-Tetrakis(3-hydroxytetradecanoyl)-D-glucosaminyl-1,6-beta-D-glucosamine 1,4'-bisphosphate + CMP-3-deoxy-D-manno-octulosonate <=> 3-Deoxy-D-manno-octulosonyl-lipid IV(A) + CMP (R04658, EC 2.4.99.12). Catalysed by 3-deoxy-D-manno-octulosonic-acid transferase: CTM68_05890.
8) 3-Deoxy-D-manno-octulosonyl-lipid IV(A) <=> KDO2-lipid IVA. 3-Deoxy-D-manno-octulosonyl-lipid IV(A) + CMP-3-deoxy-D-manno-octulosonate <=> KDO2-lipid IVA + CMP (R05074, EC 2.4.99.13). Catalysed by 3-deoxy-D-manno-octulosonic-acid transferase: CTM68_05890.
9) KDO2-lipid IVA <=> Lauroyl-KDO2-lipid IV(A). Dodecanoyl-[acyl-carrier protein] + KDO2-lipid IVA <=> Lauroyl-KDO2-lipid IV(A) + Acyl-carrier protein (R05146, EC 2.3.1.241). Catalysed by Kdo2-lipid IVA lauroyltransferase/acyltransferase: CTM68_05780, CTM68_08905.
10) Lauroyl-KDO2-lipid IV(A) <=> KDO2-lipid A. Reaction R05075. No gene is listed for this step.

Pimeloyl-ACP biosynthesis, BioC-BioH pathway, malonyl-ACP => pimeloyl-ACP (module M00572, partly present)
1) Malonyl-[acyl-carrier protein] <=> Malonyl-[acp] methyl ester. S-Adenosyl-L-methionine + Malonyl-[acyl-carrier protein] <=> S-Adenosyl-L-homocysteine + Malonyl-[acp] methyl ester (R09543, EC 2.1.1.197). Catalysed by malonyl-CoA O-methyltransferase: bioC (CTM68_10465).
2) Malonyl-[acp] methyl ester <=> 3-Ketoglutaryl-[acp] methyl ester. Malonyl-[acp] methyl ester + Malonyl-[acyl-carrier protein] <=> 3-Ketoglutaryl-[acp] methyl ester + CO2 + Acyl-carrier protein (R10115, EC 2.3.1.179). Catalysed by 3-oxoacyl-[acyl-carrier-protein] synthase II: fabF.
3) 3-Ketoglutaryl-[acp] methyl ester <=> 3-Hydroxyglutaryl-[acp] methyl ester. 3-Ketoglutaryl-[acp] methyl ester + NADPH + H+ <=> 3-Hydroxyglutaryl-[acp] methyl ester + NADP+ (R10116, EC 1.1.1.100). Catalysed by 3-oxoacyl-[acyl-carrier protein] reductase: fabG.
4) 3-Hydroxyglutaryl-[acp] methyl ester <=> Enoylglutaryl-[acp] methyl ester. 3-Hydroxyglutaryl-[acp] methyl ester <=> Enoylglutaryl-[acp] methyl ester + H2O (R10117, EC 4.2.1.59). Catalysed by 3-hydroxyacyl-[acyl-carrier-protein] dehydratase: fabZ.
5) Enoylglutaryl-[acp] methyl ester <=> Glutaryl-[acp] methyl ester. Reaction R10118. No gene is listed for this step.
6) Glutaryl-[acp] methyl ester <=> 3-Ketopimeloyl-[acp] methyl ester. Glutaryl-[acp] methyl ester + Malonyl-[acyl-carrier protein] <=> 3-Ketopimeloyl-[acp] methyl ester + CO2 + Acyl-carrier protein (R10119, EC 2.3.1.179). Catalysed by 3-oxoacyl-[acyl-carrier-protein] synthase II: fabF.
7) 3-Ketopimeloyl-[acp] methyl ester <=> 3-Hydroxypimeloyl-[acp] methyl ester. 3-Ketopimeloyl-[acp] methyl ester + NADPH + H+ <=> 3-Hydroxypimeloyl-[acp] methyl ester + NADP+ (R10120, EC 1.1.1.100). Catalysed by 3-oxoacyl-[acyl-carrier protein] reductase: fabG.
8) 3-Hydroxypimeloyl-[acp] methyl ester <=> Enoylpimeloyl-[acp] methyl ester. 3-Hydroxypimeloyl-[acp] methyl ester <=> Enoylpimeloyl-[acp] methyl ester + H2O (R10121, EC 4.2.1.59). Catalysed by 3-hydroxyacyl-[acyl-carrier-protein] dehydratase: fabZ.
9) Enoylpimeloyl-[acp] methyl ester <=> Pimeloyl-[acyl-carrier protein] methyl ester. Reaction R10122. No gene is listed for this step.
10) Pimeloyl-[acyl-carrier protein] methyl ester <=> Pimeloyl-[acyl-carrier protein]. Pimeloyl-[acyl-carrier protein] methyl ester + H2O <=> Pimeloyl-[acyl-carrier protein] + Methanol (R09725, EC 3.1.1.85). Catalysed by pimeloyl-[acyl-carrier protein] methyl ester esterase: CTM68_10470.

C5 isoprenoid biosynthesis, non-mevalonate pathway (module M00096, partly present)
1) D-Glyceraldehyde 3-phosphate + Pyruvate <=> 1-Deoxy-D-xylulose 5-phosphate. Pyruvate + D-Glyceraldehyde 3-phosphate <=> 1-Deoxy-D-xylulose 5-phosphate + CO2 (R05636, EC 2.2.1.7). Catalysed by 1-deoxy-D-xylulose-5-phosphate synthase: dxs (CTM68_00585), CTM68_03240.
2) 1-Deoxy-D-xylulose 5-phosphate <=> 2-C-Methyl-D-erythritol 4-phosphate. 2-C-Methyl-D-erythritol 4-phosphate + NADP+ <=> 1-Deoxy-D-xylulose 5-phosphate + NADPH + H+ (R05688, EC 1.1.1.267). Catalysed by 1-deoxy-D-xylulose-5-phosphate reductoisomerase: CTM68_01060.
3) 2-C-Methyl-D-erythritol 4-phosphate <=> 4-(Cytidine 5'-diphospho)-2-C-methyl-D-erythritol. 2-C-Methyl-D-erythritol 4-phosphate + CTP <=> 4-(Cytidine 5'-diphospho)-2-C-methyl-D-erythritol + Diphosphate (R05633, EC 2.7.7.60). Catalysed by 2-C-methyl-D-erythritol 4-phosphate cytidylyltransferase: ispD (CTM68_04025).
4) 4-(Cytidine 5'-diphospho)-2-C-methyl-D-erythritol <=> 2-Phospho-4-(cytidine 5'-diphospho)-2-C-methyl-D-erythritol. 4-(Cytidine 5'-diphospho)-2-C-methyl-D-erythritol + ATP <=> 2-Phospho-4-(cytidine 5'-diphospho)-2-C-methyl-D-erythritol + ADP (R05634, EC 2.7.1.148). Catalysed by 4-diphosphocytidyl-2-C-methyl-D-erythritol kinase: ispE (CTM68_05225).
5) 2-Phospho-4-(cytidine 5'-diphospho)-2-C-methyl-D-erythritol <=> 2-C-Methyl-D-erythritol 2,4-cyclodiphosphate. 2-Phospho-4-(cytidine 5'-diphospho)-2-C-methyl-D-erythritol <=> 2-C-Methyl-D-erythritol 2,4-cyclodiphosphate + CMP (R05637, EC 4.6.1.12). Catalysed by 2-C-methyl-D-erythritol 2,4-cyclodiphosphate synthase: CTM68_04675.
6) 2-C-Methyl-D-erythritol 2,4-cyclodiphosphate <=> 1-Hydroxy-2-methyl-2-butenyl 4-diphosphate. 2-C-Methyl-D-erythritol 2,4-cyclodiphosphate + 2 Reduced ferredoxin <=> 1-Hydroxy-2-methyl-2-butenyl 4-diphosphate + H2O + 2 Oxidized ferredoxin (R08689, EC 1.17.7.1). Catalysed by (E)-4-hydroxy-3-methylbut-2-enyl-diphosphate synthase: CTM68_02520. Alternatively: 1-Hydroxy-2-methyl-2-butenyl 4-diphosphate + H2O + Oxidized flavodoxin <=> 2-C-Methyl-D-erythritol 2,4-cyclodiphosphate + Reduced flavodoxin (R10859, EC 1.17.7.3). Catalysed by (E)-4-hydroxy-3-methylbut-2-enyl-diphosphate synthase: CTM68_02520.
7) 1-Hydroxy-2-methyl-2-butenyl 4-diphosphate <=> Isopentenyl diphosphate. Reaction R05884. No gene is listed for this step.
8) Isopentenyl diphosphate <=> Dimethylallyl diphosphate. Reaction R01123. No gene is listed for this step.

Siroheme biosynthesis, glutamyl-tRNA => siroheme (module M00846, partly present)
1) L-Glutamyl-tRNA(Glu) <=> (S)-4-Amino-5-oxopentanoate. L-Glutamyl-tRNA(Glu) + NADPH + H+ <=> (S)-4-Amino-5-oxopentanoate + tRNA(Glu) + NADP+ (R04109, EC 1.2.1.70). Catalysed by glutamyl-tRNA reductase: hemA (CTM68_10690).
2) (S)-4-Amino-5-oxopentanoate <=> 5-Aminolevulinate. 5-Aminolevulinate <=> (S)-4-Amino-5-oxopentanoate (R02272, EC 5.4.3.8). Catalysed by glutamate-1-semialdehyde 2,1-aminomutase: hemL (CTM68_01230).
3) 5-Aminolevulinate <=> Porphobilinogen. 2 5-Aminolevulinate <=> Porphobilinogen + 2 H2O (R00036, EC 4.2.1.24). Catalysed by porphobilinogen synthase: CTM68_07885.
4) Porphobilinogen <=> Hydroxymethylbilane. 4 Porphobilinogen + H2O <=> Hydroxymethylbilane + 4 Ammonia (R00084, EC 2.5.1.61). Catalysed by hydroxymethylbilane synthase: hemC (CTM68_10685).
5) Hydroxymethylbilane <=> Uroporphyrinogen III. Hydroxymethylbilane <=> Uroporphyrinogen III + H2O (R03165, EC 4.2.1.75). Catalysed by uroporphyrinogen III methyltransferase / synthase: cobA.
6) Uroporphyrinogen III <=> Precorrin 2. Reaction R03194 (cobA), as in step 1 of module M00924.
7) Precorrin 2 <=> Sirohydrochlorin. Reaction R03947 (CTM68_01225), as in step 2 of module M00924.
8) Sirohydrochlorin <=> Siroheme. Reaction R02864. No gene is listed for this step.

Cobalamin biosynthesis, aerobic, uroporphyrinogen III => precorrin 2 => cobyrinate a,c-diamide (module M00925, partly present)
1) Uroporphyrinogen III <=> Precorrin 2. Reaction R03194 (cobA), as in step 1 of module M00924.
2) Precorrin 2 <=> Precorrin 3A. S-Adenosyl-L-methionine + Precorrin 2 <=> S-Adenosyl-L-homocysteine + Precorrin 3A + H+ (R03948, EC 2.1.1.130). Catalysed by precorrin-2/cobalt-factor-2 C20-methyltransferase: cobI.
3) Precorrin 3A <=> Precorrin 3B. Reaction R05217. No gene is listed for this step.
4) Precorrin 3B <=> Precorrin 4. S-Adenosyl-L-methionine + Precorrin 3B <=> S-Adenosyl-L-homocysteine + Precorrin 4 (R05180, EC 2.1.1.131). Catalysed by precorrin-3B C17-methyltransferase / cobalt-factor III methyltransferase: cobJ.
5) Precorrin 4 <=> Precorrin 5. S-Adenosyl-L-methionine + Precorrin 4 <=> S-Adenosyl-L-homocysteine + Precorrin 5 (R05181, EC 2.1.1.133). Catalysed by precorrin-4/cobalt-precorrin-4 C11-methyltransferase: cobM.
6) Precorrin 5 <=> Precorrin 6X. Reaction R05219. No gene is listed for this step.
7) Precorrin 6X <=> Precorrin 6Y. Precorrin 6Y + NADP+ <=> Precorrin 6X + NADPH + H+ (R05150, EC 1.3.1.54). Catalysed by precorrin-6A/cobalt-precorrin-6A reductase: cobK.
8) Precorrin 6Y <=> Precorrin 8X. Reaction R05149. No gene is listed for this step.
9) Precorrin 8X <=> Hydrogenobyrinate (R05177, EC 5.4.99.61). Catalysed by precorrin-8X/cobalt-precorrin-8 methylmutase: cbiC.
10) Hydrogenobyrinate <=> Hydrogenobyrinate a,c diamide. Hydrogenobyrinate + 2 L-Glutamine + 2 ATP + 2 H2O <=> Hydrogenobyrinate a,c diamide + 2 Orthophosphate + 2 L-Glutamate + 2 ADP (R05224, EC 6.3.5.9). Catalysed by cobyrinic acid a,c-diamide synthase: CTM68_01435.
11) Hydrogenobyrinate a,c diamide <=> Cob(II)yrinate a,c diamide. Reaction R05227. No gene is listed for this step.

Thiamine biosynthesis, prokaryotes, AIR (+ DXP/tyrosine) => TMP/TPP (module M00127, partly present)
1) Sulfur-carrier protein <=> Adenylyl-[sulfur-carrier protein]. Sulfur-carrier protein + ATP <=> Adenylyl-[sulfur-carrier protein] + Diphosphate (R07459, EC 2.7.7.73). Catalysed by sulfur carrier protein ThiS adenylyltransferase: thiF (CTM68_07160).
2) Adenylyl-[sulfur-carrier protein] <=> Thiocarboxy-[sulfur-carrier protein]. Reaction R07461. No gene is listed for this step.
3) New starting compound: L-Tyrosine <=> Iminoglycine. L-Tyrosine + S-Adenosyl-L-methionine + Reduced acceptor <=> Iminoglycine + 4-Cresol + 5'-Deoxyadenosine + L-Methionine + Acceptor (R10246, EC 4.1.99.19). Catalysed by 2-iminoacetate synthase: thiH (CTM68_07170).
4) 1-Deoxy-D-xylulose 5-phosphate + Iminoglycine + Thiocarboxy-[sulfur-carrier protein] <=> 2-[(2R,5Z)-2-Carboxy-4-methylthiazol-5(2H)-ylidene]ethyl phosphate. 1-Deoxy-D-xylulose 5-phosphate + Iminoglycine + Thiocarboxy-[sulfur-carrier protein] <=> 2-[(2R,5Z)-2-Carboxy-4-methylthiazol-5(2H)-ylidene]ethyl phosphate + Sulfur-carrier protein + 2 H2O (R10247, EC 2.8.1.10). Catalysed by thiazole synthase: CTM68_07165.
5) 2-[(2R,5Z)-2-Carboxy-4-methylthiazol-5(2H)-ylidene]ethyl phosphate <=> 2-(2-Carboxy-4-methylthiazol-5-yl)ethyl phosphate. Reaction R09977. No gene is listed for this step.
6) New starting compound: Aminoimidazole ribotide <=> 4-Amino-2-methyl-5-(phosphooxymethyl)pyrimidine. Aminoimidazole ribotide + S-Adenosyl-L-methionine <=> 4-Amino-2-methyl-5-(phosphooxymethyl)pyrimidine + 5'-Deoxyadenosine + L-Methionine + Formate + CO (R03472, EC 4.1.99.17). Catalysed by phosphomethylpyrimidine synthase: CTM68_07150.
7) 4-Amino-2-methyl-5-(phosphooxymethyl)pyrimidine <=> 4-Amino-5-hydroxymethyl-2-methylpyrimidine diphosphate. ATP + 4-Amino-2-methyl-5-(phosphooxymethyl)pyrimidine <=> ADP + 4-Amino-5-hydroxymethyl-2-methylpyrimidine diphosphate (R04509, EC 2.7.4.7). Catalysed by hydroxymethylpyrimidine/phosphomethylpyrimidine kinase: thiD (CTM68_07140).
8) 4-Amino-5-hydroxymethyl-2-methylpyrimidine diphosphate + 2-(2-Carboxy-4-methylthiazol-5-yl)ethyl phosphate <=> Thiamin monophosphate. 4-Amino-5-hydroxymethyl-2-methylpyrimidine diphosphate + 2-(2-Carboxy-4-methylthiazol-5-yl)ethyl phosphate <=> Thiamin monophosphate + Diphosphate + CO2 (R10712, EC 2.5.1.3). Catalysed by thiamine-phosphate pyrophosphorylase: thiE (CTM68_07145), CTM68_07175.
9) Thiamin monophosphate <=> Thiamin diphosphate. Reaction R00617. No gene is listed for this step.

Shikimate pathway, phosphoenolpyruvate + erythrose-4P => chorismate (module M00022, partly present)
1) Phosphoenolpyruvate + D-Erythrose 4-phosphate <=> 2-Dehydro-3-deoxy-D-arabino-heptonate 7-phosphate. Phosphoenolpyruvate + D-Erythrose 4-phosphate + H2O <=> 2-Dehydro-3-deoxy-D-arabino-heptonate 7-phosphate + Orthophosphate (R01826, EC 2.5.1.54). Catalysed by 3-deoxy-7-phosphoheptulonate synthase: aroF (CTM68_05010).
2) 2-Dehydro-3-deoxy-D-arabino-heptonate 7-phosphate <=> 3-Dehydroquinate. Reaction R03083. No gene is listed for this step.
3) 3-Dehydroquinate <=> 3-Dehydroshikimate. 3-Dehydroquinate <=> 3-Dehydroshikimate + H2O (R03084, EC 4.2.1.10). Catalysed by 3-dehydroquinate dehydratase II: aroQ (CTM68_04800).
4) 3-Dehydroshikimate <=> Shikimate. Reaction R02413. No gene is listed for this step.
5) Shikimate <=> Shikimate 3-phosphate. ATP + Shikimate <=> ADP + Shikimate 3-phosphate (R02412, EC 2.7.1.71). Catalysed by shikimate kinase: CTM68_00985.
6) Shikimate 3-phosphate <=> 5-O-(1-Carboxyvinyl)-3-phosphoshikimate. Phosphoenolpyruvate + Shikimate 3-phosphate <=> Orthophosphate + 5-O-(1-Carboxyvinyl)-3-phosphoshikimate (R03460, EC 2.5.1.19). Catalysed by 3-phosphoshikimate 1-carboxyvinyltransferase: aroA (CTM68_00700).
7) 5-O-(1-Carboxyvinyl)-3-phosphoshikimate <=> Chorismate. 5-O-(1-Carboxyvinyl)-3-phosphoshikimate <=> Chorismate + Orthophosphate (R01714, EC 4.2.3.5). Catalysed by chorismate synthase: CTM68_00695.

Guanine ribonucleotide biosynthesis, IMP => GDP,GTP (module M00050, partly present)
1) IMP <=> Xanthosine 5'-phosphate. IMP + NAD+ + H2O <=> Xanthosine 5'-phosphate + NADH + H+ (R01130, EC 1.1.1.205). Catalysed by IMP dehydrogenase: CTM68_02380.
2) Xanthosine 5'-phosphate <=> GMP. ATP + Xanthosine 5'-phosphate + Ammonia <=> AMP + Diphosphate + GMP (R01230, EC 6.3.5.2). Catalysed by GMP synthase (glutamine-hydrolysing): CTM68_07515. Alternatively: ATP + Xanthosine 5'-phosphate + L-Glutamine + H2O <=> AMP + Diphosphate + GMP + L-Glutamate (R01231, EC 6.3.5.2). Catalysed by GMP synthase (glutamine-hydrolysing): CTM68_07515.
3) GMP <=> GDP. ATP + GMP <=> ADP + GDP (R00332, EC 2.7.4.8). Catalysed by guanylate kinase: CTM68_04340.
4) GDP <=> GTP. Reaction R00330. No gene is listed for this step.

Deoxyribonucleotide biosynthesis, ADP/GDP/CDP/UDP => dATP/dGTP/dCTP/dUTP (module M00053, partly present)
1) ADP <=> dADP. dADP + Thioredoxin disulfide + H2O <=> Thioredoxin + ADP (R02017, EC 1.17.4.1). Catalysed by ribonucleoside-diphosphate reductase alpha chain: CTM68_04950; ribonucleoside-diphosphate reductase beta chain: CTM68_04945.
2) dADP <=> dATP. Reaction R01137. No gene is listed for this step.
3) New starting compound: GDP <=> dGDP. dGDP + Thioredoxin disulfide + H2O <=> GDP + Thioredoxin (R02019, EC 1.17.4.1). Catalysed by ribonucleoside-diphosphate reductase alpha chain: CTM68_04950; ribonucleoside-diphosphate reductase beta chain: CTM68_04945.
4) dGDP <=> dGTP. Reaction R01857. No gene is listed for this step.
5) New starting compound: CDP <=> dCDP. dCDP + Thioredoxin disulfide + H2O <=> Thioredoxin + CDP (R02024, EC 1.17.4.1). Catalysed by ribonucleoside-diphosphate reductase alpha chain: CTM68_04950; ribonucleoside-diphosphate reductase beta chain: CTM68_04945.
6) dCDP <=> dCTP. Reaction R02326. No gene is listed for this step.
7) New starting compound: UDP <=> dUDP. dUDP + Thioredoxin disulfide + H2O <=> Thioredoxin + UDP (R02018, EC 1.17.4.1). Catalysed by ribonucleoside-diphosphate reductase alpha chain: CTM68_04950; ribonucleoside-diphosphate reductase beta chain: CTM68_04945.
8) dUDP <=> dUTP. Reaction R02331. No gene is listed for this step.

ADP-LDmanHep biosynthesis, sedoheptulose-7P => ADP-LDmanHep (module M00064, partly present)
1) Sedoheptulose 7-phosphate <=> D-glycero-beta-D-manno-Heptose 7-phosphate (R05645, EC 5.3.1.28). Catalysed by D-sedoheptulose 7-phosphate isomerase: gmhA (CTM68_06615).
2) D-glycero-beta-D-manno-Heptose 7-phosphate <=> D-glycero-beta-D-manno-Heptose 1,7-bisphosphate. ATP + D-glycero-beta-D-manno-Heptose 7-phosphate <=> ADP + D-glycero-beta-D-manno-Heptose 1,7-bisphosphate (R05646, EC 2.7.1.167). Catalysed by D-glycero-beta-D-manno-heptose-7-phosphate kinase: rfaE1 (CTM68_04680).
3) D-glycero-beta-D-manno-Heptose 1,7-bisphosphate <=> D-glycero-beta-D-manno-Heptose 1-phosphate. Reaction R05647. No gene is listed for this step.
4) D-glycero-beta-D-manno-Heptose 1-phosphate <=> ADP-D-glycero-beta-D-manno-heptose. ATP + D-glycero-beta-D-manno-Heptose 1-phosphate <=> Diphosphate + ADP-D-glycero-beta-D-manno-heptose (R05644, EC 2.7.7.70). Catalysed by D-glycero-beta-D-manno-heptose 1-phosphate adenylyltransferase: rfaE2 (CTM68_00915).
5) ADP-D-glycero-beta-D-manno-heptose <=> ADP-L-glycero-beta-D-manno-heptose (R05176, EC 5.1.3.20). Catalysed by ADP-L-glycero-D-manno-heptose 6-epimerase: rfaD (CTM68_07350).

Fatty acid biosynthesis, initiation (module M00082, partly present)
1) Acetyl-CoA <=> Malonyl-CoA. ATP + Acetyl-CoA + HCO3- <=> ADP + Orthophosphate + Malonyl-CoA (R00742, EC 6.4.1.2). Catalysed by acetyl-CoA carboxylase carboxyl transferase subunit alpha: CTM68_09095; acetyl-CoA carboxylase carboxyl transferase subunit beta: CTM68_09090.
2) Malonyl-CoA <=> Malonyl-[acyl-carrier protein]. Malonyl-CoA + Acyl-carrier protein <=> CoA + Malonyl-[acyl-carrier protein] (R01626, EC 2.3.1.39). Catalysed by [acyl-carrier-protein] S-malonyltransferase: fabD (CTM68_09260).
3) From the substrate of step 1: Acetyl-CoA <=> Acetyl-[acyl-carrier protein]. Reaction R01624. No gene is listed for this step.
4) Acetyl-[acyl-carrier protein] + Malonyl-[acyl-carrier protein] <=> Acetoacetyl-[acp]. Reaction R04355 (fabF), as in step 1 of module M00083.
  Alternative to steps 3-4: Acetyl-CoA + Malonyl-[acyl-carrier protein] <=> Acetoacetyl-[acp]. Acetyl-CoA + Malonyl-[acyl-carrier protein] <=> Acetoacetyl-[acp] + CoA + CO2 (R10707, EC 2.3.1.180). Catalysed by 3-oxoacyl-[acyl-carrier-protein] synthase III: CTM68_06815, CTM68_09265.

Pyrimidine deoxyribonucleotide biosynthesis, UDP => dTTP (module M00938, partly present)
1) UDP <=> dUDP. Reaction R02018 (CTM68_04950, CTM68_04945), as in step 7 of module M00053.
2) dUDP <=> dUTP. Reaction R02331. No gene is listed for this step.
3) dUTP <=> dUMP. dUTP + H2O <=> dUMP + Diphosphate (R02100, EC 3.6.1.23). Catalysed by dUTP diphosphatase: CTM68_09540.
4) dUMP <=> dTMP. dUMP + 5,10-Methylenetetrahydrofolate <=> Dihydrofolate + dTMP (R02101, EC 2.1.1.45). Catalysed by thymidylate synthase: thyA (CTM68_02255).
5) dTMP <=> dTDP. ATP + dTMP <=> ADP + dTDP (R02094, EC 2.7.4.9). Catalysed by dTMP kinase: CTM68_01055.
6) dTDP <=> dTTP. Reaction R02093. No gene is listed for this step.

C10-C20 isoprenoid biosynthesis, bacteria (module M00364, partly present)
1) Dimethylallyl diphosphate + Isopentenyl diphosphate <=> Geranyl diphosphate. Dimethylallyl diphosphate + Isopentenyl diphosphate <=> Diphosphate + Geranyl diphosphate (R01658, EC 2.5.1.1). Catalysed by geranylgeranyl diphosphate synthase, type II: CTM68_00485.
2) Geranyl diphosphate + Isopentenyl diphosphate <=> trans,trans-Farnesyl diphosphate. Geranyl diphosphate + Isopentenyl diphosphate <=> Diphosphate + trans,trans-Farnesyl diphosphate (R02003, EC 2.5.1.10). Catalysed by geranylgeranyl diphosphate synthase, type II: CTM68_00485.
3) trans,trans-Farnesyl diphosphate + Isopentenyl diphosphate <=> Geranylgeranyl diphosphate. trans,trans-Farnesyl diphosphate + Isopentenyl diphosphate <=> Diphosphate + Geranylgeranyl diphosphate (R02061, EC 2.5.1.29). Catalysed by geranylgeranyl diphosphate synthase, type II: CTM68_00485.

Adenine ribonucleotide biosynthesis, IMP => ADP,ATP (module M00049, partly present)
1) IMP <=> N6-(1,2-Dicarboxyethyl)-AMP. GTP + IMP + L-Aspartate <=> GDP + Orthophosphate + N6-(1,2-Dicarboxyethyl)-AMP (R01135, EC 6.3.4.4). Catalysed by adenylosuccinate synthase: CTM68_05885.
2) N6-(1,2-Dicarboxyethyl)-AMP <=> AMP. N6-(1,2-Dicarboxyethyl)-AMP <=> Fumarate + AMP (R01083, EC 4.3.2.2). Catalysed by adenylosuccinate lyase: CTM68_08315.
3) AMP <=> ADP. ATP + AMP <=> 2 ADP (R00127, EC 2.7.4.3). Catalysed by adenylate kinase: CTM68_09385.
